Drug metabolism - cytochrome P450 in an organism or community that the file does not name
Subsystem of SR_LR_Cellulose (itsamit/BovineGut), a genome-scale metabolic model of an organism or community that the file does not name. It holds 6 reactions and 4 genes.
The model file names no subsystems; reactions are grouped by the subsystem or pathway that their identifiers have in BiGG, VMH, KEGG or MetaCyc, so a group may be only a fragment of its pathway.

- 4-Hydroxy-5-phenyltetrahydro-1,3-oxazin-2-one + NAD <-> 5-Phenyl-1,3-oxazinane-2,4-dione + NADH + H+ in the c0sr. 4-hydroxy-5-phenyltetrahydro-1,3-oxazin-2-one:NAD+ oxidoreductase (EC 1.1.1.1), encoded by fig|6666666.1104745.peg.243.
- Aldophosphamide + NADH + H+ <-> Alcophosphamide + NAD in the c0sr. alcophosphamide:NAD+ oxidoreductase (EC 1.1.1.1), encoded by fig|6666666.1104745.peg.243.
- 2-Phenyl-1,3-propanediol monocarbamate + NAD <-> 3-Carbamoyl-2-phenylpropionaldehyde + NADH + H+ in the c0sr. 2-phenyl-1,3-propanediol monocarbamate:NAD+ oxidoreductase (EC 1.1.1.1), encoded by fig|6666666.1104745.peg.243.
- 4-Hydroxy-5-phenyltetrahydro-1,3-oxazin-2-one + NAD <-> 5-Phenyl-1,3-oxazinane-2,4-dione + NADH + H+ in the c0lr. 4-hydroxy-5-phenyltetrahydro-1,3-oxazin-2-one:NAD+ oxidoreductase (EC 1.1.1.1), encoded by fig|6666666.1104740.peg.1532 or fig|6666666.1104740.peg.1872 or fig|6666666.1104740.peg.721.
- Aldophosphamide + NADH + H+ <-> Alcophosphamide + NAD in the c0lr. alcophosphamide:NAD+ oxidoreductase (EC 1.1.1.1), encoded by fig|6666666.1104740.peg.721 or fig|6666666.1104740.peg.1872 or fig|6666666.1104740.peg.1532.
- 2-Phenyl-1,3-propanediol monocarbamate + NAD <-> 3-Carbamoyl-2-phenylpropionaldehyde + NADH + H+ in the c0lr. 2-phenyl-1,3-propanediol monocarbamate:NAD+ oxidoreductase (EC 1.1.1.1), encoded by fig|6666666.1104740.peg.1532 or fig|6666666.1104740.peg.1872 or fig|6666666.1104740.peg.721.

Genes: fig|6666666.1104745.peg.243, fig|6666666.1104740.peg.1532, fig|6666666.1104740.peg.1872, fig|6666666.1104740.peg.721